# Cardiolipin Biosynthesis CL(i-12:0/21:0/25:0/25:0) (SMP0253035)

Organism: Homo sapiens
Category: Metabolite Pathway / Metabolic

## Reactions among these elements
1. Dihydroxyacetone phosphate + NADH => Glycerol 3-phosphate + NAD; catalyst: Glycerol-3-phosphate dehydrogenase [NAD(+)], cytoplasmic (GPD1)
2. Isododecanoyl-CoA + Glycerol 3-phosphate => Coenzyme A + LysoPA(i-12:0/0:0); catalyst: Glycerol-3-phosphate acyltransferase (GPAM)

## Proteins
Glycerol-3-phosphate dehydrogenase [NAD(+)], cytoplasmic (GPD1, P21695); 1-Acyl-sn-glycerol-3-phosphate acyltransferase epsilon (AGPAT5, Q9NUQ2); Phosphatidate cytidylyltransferase 2 (CDS2, O95674); CDP-diacylglycerol--glycerol-3-phosphate 3-phosphatidyltransferase, mitochondrial (PGS1, Q32NB8); Phosphatidylglycerophosphatase and protein-tyrosine phosphatase 1 (PTPMT1, Q8WUK0); Cardiolipin synthase (CRLS1, Q9UJA2); Glycerol-3-phosphate acyltransferase

## Genes in the diagram
GPAM

## Metabolites
CDP-DG(25:0/25:0); Coenzyme A; Cytidine monophosphate; Cytidine triphosphate; Dihydroxyacetone phosphate; Glycerol 3-phosphate; Heneicosanoyl-CoA; Hydrogen Ion; Isododecanoyl-CoA; LysoPA(i-12:0/0:0); NAD; NADH; PG(16:0/16:0); Phosphate; Pyrophosphate; Water

## Summary
Cardiolipin (CL) is an important component of the inner mitochondrial membrane where it constitutes about 20% of the total lipid composition. It is essential for the optimal function of numerous enzymes that are involved in mitochondrial energy metabolism (Wikipedia). Cardiolipin biosynthesis occurs mainly in the mitochondria, but there also exists an alternative synthesis route for CDP-diacylglycerol that takes place in the endoplasmic reticulum. This second route may supplement this pathway. All membrane-localized enzymes are coloured dark green in the image. First, dihydroxyacetone phosphate (or glycerone phosphate) from glycolysis is used by the cytosolic enzyme glycerol-3-phosphate dehydrogenase [NAD(+)] to synthesize sn-glycerol 3-phosphate. Second, the mitochondrial outer membrane enzyme glycerol-3-phosphate acyltransferase esterifies an acyl-group to the sn-1 position of sn-glycerol 3-phosphate to form 1-acyl-sn-glycerol 3-phosphate (lysophosphatidic acid or LPA). Third, the enzyme 1-acyl-sn-glycerol-3-phosphate acyltransferase converts LPA into phosphatidic acid (PA or 1,2-diacyl-sn-glycerol 3-phosphate) by esterifying an acyl-group to the sn-2 position of the glycerol backbone. PA is then transferred to the inner mitochondrial membrane to continue cardiolipin synthesis. Fourth, magnesium-dependent phosphatidate cytidylyltransferase catalyzes the conversion of PA into CDP-diacylglycerol. Fifth, CDP-diacylglycerol--glycerol-3-phosphate 3-phosphatidyltransferase synthesizes phosphatidylglycerophosphate (PGP). Sixth, phosphatidylglycerophosphatase and protein-tyrosine phosphatase dephosphorylates PGP to form phosphatidylglycerol (PG). Last, cardiolipin synthase catalyzes the synthesis of cardiolipin by transferring a phosphatidyl group from a second CDP-diacylglycerol to PG. It requires a divalent metal cation cofactor.

## References
PMID 16678169, PMID 21173190, PMID 22409430, PMID 18238778, PMID 16460752, PMID 24549054, PMID 7772607, PMID 14702039, PMID 17974005